Methionine Metabolism in an organism or community that the file does not name
Subsystem of SRR9206047.asm1 (Gibbons-Lab/2021_microbiome_course_data), a genome-scale metabolic model of an organism or community that the file does not name. It holds 26 reactions and 19 genes.
The model file names no subsystems; reactions are grouped by the subsystem or pathway that their identifiers have in BiGG, VMH, KEGG or MetaCyc, so a group may be only a fragment of its pathway.

1. Acireductone dioxygenase (ARD_1), EC 1.13.11.54
   1,2-Dihydroxy-5-(methylthio)pent-1-en-3-one + O2 -> 4-Methylthio-2-oxobutanoate + Formate + H+  (cytosol)

2. Methionine transaminase (ARAT), EC 2.6.1.5, 2.6.1.57
   4-Methylthio-2-oxobutanoate + L-Glutamate <-> 2-Oxoglutarate + H+ + L-Methionine  (cytosol)
   Genes: k141_73_11 or k141_81_21

3. Methionine adenosyltransferase (METAT), EC 2.5.1.6
   ATP + H2O + L-Methionine -> S-Adenosyl-L-methionine + Phosphate + Diphosphate  (cytosol)
   Genes: k141_43_39

4. Homocysteine S-methyltransferase (HCYSMT), EC 2.1.1.10
   S-Adenosyl-L-methionine + L-Homocysteine -> S-Adenosyl-L-homocysteine + H+ + L-Methionine  (cytosol)
   Genes: k141_101_24 or k141_120_85

5. S-adenosylhomocysteine nucleosidase (AHCYSNS), EC 3.2.2.9
   S-Adenosyl-L-homocysteine + H2O -> Adenine + S-Ribosyl-L-homocysteine  (cytosol)
   Genes: k141_101_18

6. Adenosylhomocysteinase (AHCi), EC 3.3.1.1
   S-Adenosyl-L-homocysteine + H2O <-> Adenosine + L-Homocysteine  (cytosol)
   Genes: k141_151_38

7. Cystathionine beta synthase (CYSTS), EC 4.2.1.22
   L-Homocysteine + L-Serine -> L-Cystathionine + H2O  (cytosol)
   Genes: k141_12_7 or k141_28_11

8. Cystathionine g lyase (CYSTGL), EC 4.4.1.1
   L-Cystathionine + H2O -> 2-Oxobutanoate + L-Cysteine + Ammonium  (cytosol)
   Genes: k141_85_22 or k141_91_29

9. Metb1 (rev) (METB1), EC 2.5.1.48
   O Acetyl L homoserine + L-Cysteine <-> Acetate + L-Cystathionine + H+  (cytosol)
   Genes: k141_85_22

10. HCYSS2
   Acetate + H+ + L-Homocysteine + Sulfite + Oxidized thioredoxin -> O Acetyl L homoserine + Reduced thioredoxin + Thiosulfate  (cytosol)
   Genes: k141_85_22

11. O acetylhomoserine  thiol  lyase (AHSERL), EC 2.5.1.49
   O Acetyl L homoserine + Methanethiol -> Acetate + H+ + L-Methionine  (cytosol)
   Genes: k141_85_22 or (k141_28_11 and k141_91_29)

12. Methionine g lyase (METGL), EC 4.4.1.11
   H2O + L-Methionine -> 2-Oxobutanoate + Methanethiol + Ammonium  (cytosol)
   Genes: k141_85_22

13. Methionine oxidation (spontaneous) (METOX1s)
   Hydrogen peroxide + L-Methionine -> H2O + L-Methionine Sulfoxide  (cytosol)
   Genes: none (spontaneous)

14. L-methionine-S-oxide reductase (METSOXR1), EC 1.8.4.13, 1.8.4.14
   L-Methionine Sulfoxide + Reduced thioredoxin -> H2O + L-Methionine + Oxidized thioredoxin  (cytosol)
   Genes: k141_57_50 or k141_85_130 or (k141_120_45 and k141_28_52) or (k141_120_45 and k141_57_50) or (k141_28_52 and k141_85_130) or (k141_57_50 and k141_85_130)

15. Methionine oxidation 2 (spontaneous) (METOX2s)
   Hydrogen peroxide + L-Methionine -> H2O + L-methionine-R-sulfoxide  (cytosol)
   Genes: none (spontaneous)

16. L-methionine-R-sulfoxide reductase (METSOXR2), EC 1.8.4.14
   L-methionine-R-sulfoxide + Reduced thioredoxin -> H2O + L-Methionine + Oxidized thioredoxin  (cytosol)
   Genes: k141_57_50 or k141_85_130 or (k141_120_45 and k141_28_52) or (k141_120_45 and k141_57_50) or (k141_28_52 and k141_85_130) or (k141_57_50 and k141_85_130)

17. MS_1
   L-Homocysteine + 5 Methyltetrahydropteroyltri L glutamate C25H36N8O12 <-> Tetrahydropteroyltri L glutamate C24H34N8O12 + L-Methionine  (cytosol)
   Genes: k141_136_70

18. O acetylhomoserine  thiol  lyase (AHSERL2), EC 2.5.1.49
   O Acetyl L homoserine + Hydrogen sulfide -> Acetate + H+ + L-Homocysteine  (cytosol)
   Genes: k141_85_22 or k141_91_29

19. Methionine synthase (METS), EC 2.1.1.13
   5-Methyltetrahydrofolate + L-Homocysteine -> H+ + L-Methionine + 5,6,7,8-Tetrahydrofolate  (cytosol)
   Genes: k141_120_85

20. O succinylhomoserine lyase  H2S (SHSL2), EC 2.5.1.-, 2.5.1.48
   Hydrogen sulfide + O-Succinyl-L-homoserine <-> L-Homocysteine + Succinate + H+  (cytosol)
   Genes: k141_85_22 or k141_91_29

21. O-succinylhomoserine lyase (H2S) (SHSL2r), EC 2.5.1.-, 2.5.1.48
   Hydrogen sulfide + O-Succinyl-L-homoserine <-> H+ + L-Homocysteine + Succinate  (cytosol)
   Genes: k141_85_22

22. Cystathionine b-lyase (CYSTL), EC 4.4.1.8
   L-Cystathionine + H2O -> L-Homocysteine + Ammonium + Pyruvate  (cytosol)
   Genes: k141_185_6 or k141_68_112 or k141_85_22

23. O-succinylhomoserine lyase (L-cysteine) (SHSL1), EC 2.5.1.48
   L-Cysteine + O-Succinyl-L-homoserine -> L-Cystathionine + H+ + Succinate  (cytosol)
   Genes: k141_85_22 or k141_91_29

24. Homoserine O trans acetylase (HSERTA), EC 2.3.1.31
   Acetyl-CoA + L-Homoserine -> O Acetyl L homoserine + CoA  (cytosol)
   Genes: k141_73_13 or k141_85_22

25. Homoserine O-succinyltransferase (HSST), EC 2.3.1.46
   L-Homoserine + Succinyl-CoA -> CoA + O-Succinyl-L-homoserine  (cytosol)
   Genes: k141_73_13

26. O succinylhomoserine lyase  elimination   reversible (SHSL4r), EC 2.5.1.48, 4.2.99.9
   H2O + O-Succinyl-L-homoserine -> 2-Oxobutanoate + H+ + Ammonium + Succinate  (cytosol)
   Genes: k141_85_22 or k141_91_29

Genes: k141_101_18, k141_151_38, k141_85_22, k141_28_11, k141_91_29, k141_73_11, k141_81_21, k141_185_6, k141_68_112, k141_12_7, k141_101_24, k141_120_85, k141_73_13, k141_43_39, k141_57_50, k141_85_130, k141_120_45, k141_28_52, k141_136_70